One subsystem of EMBL GEMs Variovorax paradoxus EPS, a genome-scale metabolic model of Variovorax paradoxus EPS: 3 reactions and 3 genes.
The model file names no subsystems; reactions are grouped by the subsystem or pathway that their identifiers have in BiGG, VMH, KEGG or MetaCyc, so a group may be only a fragment of its pathway.

1. HSDx, EC 1.1.1.3
   L-Homoserine + NAD+ <=> L-Aspartate 4-semialdehyde + H+ + NADH  (cytosol)
   Genes: WP_013540535.1

2. L-allo-Threonine Aldolase, EC 4.1.2.5
   L-Allo-threonine => Acetaldehyde + Glycine  (cytosol)
   Genes: WP_013539098.1 or WP_013541925.1

3. Threonine aldolase, EC 4.1.2.5
   L-Threonine => Acetaldehyde + Glycine  (cytosol)
   Genes: WP_013541925.1

Subsystem: Glycine, serine, alanine, and threonine metabolism